A KEGG organism pathway
Organism: Wolbachia endosymbiont of Drosophila willistoni (Prokaryotes > Bacteria > Alphaproteobacteria > Wolbachia)
Projected from a reference pathway through KEGG orthologs, so not all of it need apply to this organism.
Only part of this genome's gene assignments is listed here.

## Reactions
  Pyridoxine phosphate => Pyridoxal phosphate. Pyridoxine phosphate + Oxygen <=> Hydrogen peroxide + Pyridoxal phosphate (R00278, EC 1.4.3.5). Catalysed by pyridoxamine 5'-phosphate oxidase: pdxH (ABL518_01190).
  Pyridoxine <=> Pyridoxal. Pyridoxine + Oxygen <=> Pyridoxal + Hydrogen peroxide (R01711, EC 1.4.3.5). Catalysed by pyridoxamine 5'-phosphate oxidase: pdxH.
  Pyridoxamine phosphate => Pyridoxal phosphate. Pyridoxamine phosphate + H2O + Oxygen <=> Pyridoxal phosphate + Ammonia + Hydrogen peroxide (R00277, EC 1.4.3.5). Catalysed by pyridoxamine 5'-phosphate oxidase: pdxH.
  Pyridoxamine <=> Pyridoxal. Pyridoxamine + H2O + Oxygen <=> Pyridoxal + Ammonia + Hydrogen peroxide (R01710, EC 1.4.3.5). Catalysed by pyridoxamine 5'-phosphate oxidase: pdxH.

The pathway described above: Vitamin B6 metabolism - Wolbachia endosymbiont of Drosophila willistoni
KEGG pathway wenw00750
Class: Metabolism > Metabolism of cofactors and vitamins
